# 2-Oxocarboxylic acid metabolism - Achromobacter sp. HNDS-1
KEGG pathway achh01210
Organism: Achromobacter sp. HNDS-1 (Prokaryotes > Bacteria > Betaproteobacteria > Achromobacter)
Derived from the reference map by orthology, which does not show that the pathway is active here.
Only part of this genome's gene assignments is listed here.
Class: Pathway map

[Valine/isoleucine biosynthesis, pyruvate => valine / 2-oxobutanoate => isoleucine (module M00019, complete in this genome)]
(1) Pyruvate => (S)-2-Acetolactate. (S)-2-Acetolactate + CO2 <=> 2 Pyruvate (R00226, EC 2.2.1.6). Catalysed by acetolactate synthase I/III small subunit: ilvN (ABFG95_20515).
(2) (S)-2-Acetolactate <=> 3-Hydroxy-3-methyl-2-oxobutanoic acid (R05071, EC 1.1.1.86). Catalysed by ketol-acid reductoisomerase: ilvC (ABFG95_20520).
(3) 3-Hydroxy-3-methyl-2-oxobutanoic acid => (R)-2,3-Dihydroxy-3-methylbutanoate. (R)-2,3-Dihydroxy-3-methylbutanoate + NADP+ <=> 3-Hydroxy-3-methyl-2-oxobutanoic acid + NADPH + H+ (R04440, EC 1.1.1.86). Catalysed by ketol-acid reductoisomerase: ilvC.
  Alternative to steps 2-3: (S)-2-Acetolactate => (R)-2,3-Dihydroxy-3-methylbutanoate. (R)-2,3-Dihydroxy-3-methylbutanoate + NADP+ <=> (S)-2-Acetolactate + NADPH + H+ (R04439, EC 1.1.1.86). Catalysed by ketol-acid reductoisomerase: ilvC.
(4) (R)-2,3-Dihydroxy-3-methylbutanoate => 3-Methyl-2-oxobutanoic acid. (R)-2,3-Dihydroxy-3-methylbutanoate <=> 3-Methyl-2-oxobutanoic acid + H2O (R04441, EC 4.2.1.9). Catalysed by dihydroxy-acid dehydratase: ilvD (ABFG95_12520), ilvD (ABFG95_18825).
(5) 3-Methyl-2-oxobutanoic acid <=> L-Valine. Reaction R01214.
(6) New starting compound: 2-Oxobutanoate => (S)-2-Aceto-2-hydroxybutanoate. Pyruvate + 2-Oxobutanoate <=> (S)-2-Aceto-2-hydroxybutanoate + CO2 (R08648, EC 2.2.1.6). Catalysed by acetolactate synthase I/III small subunit: ilvN.
(7) (S)-2-Aceto-2-hydroxybutanoate <=> (R)-3-Hydroxy-3-methyl-2-oxopentanoate (R05069, EC 1.1.1.86). Catalysed by ketol-acid reductoisomerase: ilvC.
(8) (R)-3-Hydroxy-3-methyl-2-oxopentanoate => (R)-2,3-Dihydroxy-3-methylpentanoate. (R)-2,3-Dihydroxy-3-methylpentanoate + NADP+ <=> (R)-3-Hydroxy-3-methyl-2-oxopentanoate + NADPH + H+ (R05068, EC 1.1.1.86). Catalysed by ketol-acid reductoisomerase: ilvC.
(9) (R)-2,3-Dihydroxy-3-methylpentanoate => (S)-3-Methyl-2-oxopentanoic acid. (R)-2,3-Dihydroxy-3-methylpentanoate <=> (S)-3-Methyl-2-oxopentanoic acid + H2O (R05070, EC 4.2.1.9). Catalysed by dihydroxy-acid dehydratase: ilvD.
(10) (S)-3-Methyl-2-oxopentanoic acid <=> L-Isoleucine. Reaction R02199.

[Ornithine biosynthesis, glutamate => ornithine (module M00028, complete in this genome)]
(1) L-Glutamate => N-Acetyl-L-glutamate. Acetyl-CoA + L-Glutamate <=> CoA + N-Acetyl-L-glutamate (R00259, EC 2.3.1.1). Catalysed by amino-acid N-acetyltransferase: argA (ABFG95_23605).
(2) N-Acetyl-L-glutamate => N-Acetyl-L-glutamate 5-phosphate. ATP + N-Acetyl-L-glutamate <=> ADP + N-Acetyl-L-glutamate 5-phosphate (R02649, EC 2.7.2.8). Catalysed by acetylglutamate kinase: argB (ABFG95_13345).
(3) N-Acetyl-L-glutamate 5-phosphate => N-Acetyl-L-glutamate 5-semialdehyde. N-Acetyl-L-glutamate 5-semialdehyde + Orthophosphate + NADP+ <=> N-Acetyl-L-glutamate 5-phosphate + NADPH + H+ (R03443, EC 1.2.1.38). Catalysed by N-acetyl-gamma-glutamyl-phosphate reductase: argC (ABFG95_18095), argC (ABFG95_27735).
(4) N-Acetyl-L-glutamate 5-semialdehyde => N-Acetylornithine. N-Acetylornithine + 2-Oxoglutarate <=> N-Acetyl-L-glutamate 5-semialdehyde + L-Glutamate (R02283, EC 2.6.1.11). Catalysed by acetylornithine/N-succinyldiaminopimelate aminotransferase: ABFG95_15275.
(5) N-Acetylornithine => L-Ornithine. Reaction R00669 or R02282.

[Citrate cycle, first carbon oxidation, oxaloacetate => 2-oxoglutarate (module M00010, complete in this genome)]
(1) Oxaloacetate + Acetyl-CoA => Citrate. Citrate + CoA <=> Acetyl-CoA + H2O + Oxaloacetate (R00351, EC 2.3.3.5). Catalysed by 2-methylcitrate synthase: prpC (ABFG95_21740).
(2) Citrate => Isocitrate. Citrate <=> cis-Aconitate + H2O (R01325, EC 4.2.1.3). Catalysed by aconitate hydratase 2 / 2-methylisocitrate dehydratase: acnB (ABFG95_07750); aconitate hydratase A / 2-methylisocitrate dehydratase: acnA (ABFG95_05050), acnA (ABFG95_09930). Then: Isocitrate <=> cis-Aconitate + H2O (R01900, EC 4.2.1.3). Catalysed by aconitate hydratase 2 / 2-methylisocitrate dehydratase: acnB; aconitate hydratase A / 2-methylisocitrate dehydratase: acnA. Alternatively: Citrate <=> Isocitrate (R01324, EC 4.2.1.3). Catalysed by aconitate hydratase 2 / 2-methylisocitrate dehydratase: acnB; aconitate hydratase A / 2-methylisocitrate dehydratase: acnA.
(3) Isocitrate => 2-Oxoglutarate. Reaction R01899 then R00268 or R00267 or R00709.

[Leucine biosynthesis, 2-oxoisovalerate => 2-oxoisocaproate (module M00432, complete in this genome)]
(1) 3-Methyl-2-oxobutanoic acid + Acetyl-CoA => alpha-Isopropylmalate. Reaction R01213.
(2) alpha-Isopropylmalate => (2R,3S)-3-Isopropylmalate. alpha-Isopropylmalate <=> 2-Isopropylmaleate + H2O (R03968, EC 4.2.1.33). Catalysed by 3-isopropylmalate/(R)-2-methylmalate dehydratase large subunit: leuC (ABFG95_13730), leuC (ABFG95_24420); 3-isopropylmalate/(R)-2-methylmalate dehydratase small subunit: leuD (ABFG95_13725), leuD (ABFG95_24425). Then: (2R,3S)-3-Isopropylmalate <=> 2-Isopropylmaleate + H2O (R04001, EC 4.2.1.33). Catalysed by 3-isopropylmalate/(R)-2-methylmalate dehydratase large subunit: leuC; 3-isopropylmalate/(R)-2-methylmalate dehydratase small subunit: leuD.
(3) (2R,3S)-3-Isopropylmalate => 4-Methyl-2-oxopentanoate. (2R,3S)-3-Isopropylmalate + NAD+ <=> (2S)-2-Isopropyl-3-oxosuccinate + NADH + H+ (R04426, EC 1.1.1.85). Catalysed by 3-isopropylmalate dehydrogenase: leuB (ABFG95_24430). Then: 4-Methyl-2-oxopentanoate + CO2 <=> (2S)-2-Isopropyl-3-oxosuccinate (R01652). Non-enzymatic.

[Isoleucine biosynthesis, pyruvate => 2-oxobutanoate (module M00535, partly present)]
(1) Pyruvate => (R)-2-Methylmalate. Reaction R07399.
(2) (R)-2-Methylmalate => 2-Methylmaleate. (R)-2-Methylmalate <=> 2-Methylmaleate + H2O (R03896, EC 4.2.1.35). Catalysed by 3-isopropylmalate/(R)-2-methylmalate dehydratase large subunit: leuC; 3-isopropylmalate/(R)-2-methylmalate dehydratase small subunit: leuD.
(3) 2-Methylmaleate => D-erythro-3-Methylmalate. 2-Methylmaleate + H2O <=> D-erythro-3-Methylmalate (R03898, EC 4.2.1.35). Catalysed by 3-isopropylmalate/(R)-2-methylmalate dehydratase large subunit: leuC; 3-isopropylmalate/(R)-2-methylmalate dehydratase small subunit: leuD.
(4) D-erythro-3-Methylmalate => 2-Oxobutanoate. 2-Oxobutanoate + CO2 + NADH + H+ <=> D-erythro-3-Methylmalate + NAD+ (R00994, EC 1.1.1.85). Catalysed by 3-isopropylmalate dehydrogenase: leuB.

[Further reactions]
  4-Phospho-L-aspartate => L-Aspartate 4-semialdehyde. L-Aspartate 4-semialdehyde + Orthophosphate + NADP+ <=> 4-Phospho-L-aspartate + NADPH + H+ (R02291, EC 1.2.1.11). Catalysed by aspartate-semialdehyde dehydrogenase: asd (ABFG95_24435).
  L-Aspartate 4-semialdehyde => L-2,4-Diaminobutanoate. L-Glutamate + L-Aspartate 4-semialdehyde <=> 2-Oxoglutarate + L-2,4-Diaminobutanoate (R06977, EC 2.6.1.76). Catalysed by diaminobutyrate-2-oxoglutarate transaminase: ectB (ABFG95_23955).
  2-Oxoglutarate => Succinyl-CoA. 2-Oxoglutarate + CoA + NAD+ <=> Succinyl-CoA + CO2 + NADH + H+ (R08549, EC 1.2.1.105). Catalysed by 2-oxoglutarate dehydrogenase E2 component (dihydrolipoamide succinyltransferase): odhB (ABFG95_21845).
  2-Oxoadipate => Glutaryl-CoA. 2-Oxoadipate + CoA + NAD+ <=> Glutaryl-CoA + CO2 + NADH + H+ (R01933, EC 1.2.1.-). Catalysed by 2-oxoglutarate dehydrogenase E2 component (dihydrolipoamide succinyltransferase): odhB.
  2-Oxoadipate <=> L-2-Aminoadipate. L-2-Aminoadipate + 2-Oxoglutarate <=> 2-Oxoadipate + L-Glutamate (R01939, EC 2.6.1.39). Catalysed by 2-aminoadipate transaminase: ABFG95_14160.
  Pyruvate => Acetyl-CoA. Pyruvate + CoA + NAD+ <=> Acetyl-CoA + CO2 + NADH + H+ (R00209, EC 1.2.1.104). Catalysed by pyruvate dehydrogenase E1 component: mdeB (ABFG95_21805), aceE (ABFG95_25190), aceE (ABFG95_26280).
  3-Methyl-2-oxobutanoic acid => 2-Methylpropanoyl-CoA. 3-Methyl-2-oxobutanoic acid + CoA + NAD+ <=> 2-Methylpropanoyl-CoA + CO2 + NADH + H+ (R01210, EC 1.2.1.25). Catalysed by 2-oxoisovalerate dehydrogenase E1 component: ABFG95_12495.
  (S)-3-Methyl-2-oxopentanoic acid => (S)-2-Methylbutanoyl-CoA. (S)-3-Methyl-2-oxopentanoic acid + CoA + NAD+ <=> (S)-2-Methylbutanoyl-CoA + CO2 + NADH + H+ (R03171, EC 1.2.1.25). Catalysed by 2-oxoisovalerate dehydrogenase E1 component: ABFG95_12495.
  alpha-Isopropylmalate => (2R,3S)-3-Isopropylmalate. (2R,3S)-3-Isopropylmalate <=> alpha-Isopropylmalate (R10170, EC 4.2.1.33). Catalysed by 3-isopropylmalate/(R)-2-methylmalate dehydratase large subunit: leuC; 3-isopropylmalate/(R)-2-methylmalate dehydratase small subunit: leuD.
  (2R,3S)-3-Isopropylmalate => 4-Methyl-2-oxopentanoate. (2R,3S)-3-Isopropylmalate + NAD+ <=> 4-Methyl-2-oxopentanoate + CO2 + NADH + H+ (R10052, EC 1.1.1.85). Catalysed by 3-isopropylmalate dehydrogenase: leuB.
  4-Methyl-2-oxopentanoate => 3-Methylbutanoyl-CoA. 4-Methyl-2-oxopentanoate + CoA + NAD+ <=> 3-Methylbutanoyl-CoA + CO2 + NADH + H+ (R01651, EC 1.2.1.25). Catalysed by 2-oxoisovalerate dehydrogenase E1 component: ABFG95_12495.
  L-Alanine <=> Pyruvate. L-Alanine + Glyoxylate <=> Pyruvate + Glycine (R00369, EC 2.6.1.-). Catalysed by 2-aminoadipate transaminase: ABFG95_14160.
  2-(2'-Methylthio)ethylmalic acid <=> 3-(2'-Methylthio)ethylmalic acid (R08620, EC 4.2.1.170). Catalysed by 3-isopropylmalate/(R)-2-methylmalate dehydratase large subunit: leuC.
  2-(3'-Methylthio)propylmalic acid <=> 3-(3'-Methylthio)propylmalic acid (R08624, EC 4.2.1.170). Catalysed by 3-isopropylmalate/(R)-2-methylmalate dehydratase large subunit: leuC.
  2-(4'-Methylthio)butylmalic acid <=> 3-(4'-Methylthio)butylmalic acid (R08628, EC 4.2.1.170). Catalysed by 3-isopropylmalate/(R)-2-methylmalate dehydratase large subunit: leuC.
  2-(5'-Methylthio)pentylmalic acid <=> 3-(5'-Methylthio)pentylmalic acid (R08634, EC 4.2.1.170). Catalysed by 3-isopropylmalate/(R)-2-methylmalate dehydratase large subunit: leuC.
  2-(6'-Methylthio)hexylmalic acid <=> 3-(6'-Methylthio)hexylmalic acid (R08641, EC 4.2.1.170). Catalysed by 3-isopropylmalate/(R)-2-methylmalate dehydratase large subunit: leuC.
  2-(7'-Methylthio)heptylmalic acid <=> 3-(7'-Methylthio)heptylmalic acid (R08645, EC 4.2.1.170). Catalysed by 3-isopropylmalate/(R)-2-methylmalate dehydratase large subunit: leuC.

[Modules complete in this genome]
  Valine/isoleucine biosynthesis, pyruvate => valine / 2-oxobutanoate => isoleucine (M00019)
  Ornithine biosynthesis, glutamate => ornithine (M00028)
  Ectoine biosynthesis, aspartate => ectoine (M00033)
  Citrate cycle, first carbon oxidation, oxaloacetate => 2-oxoglutarate (M00010)
  Citrate cycle, second carbon oxidation, 2-oxoglutarate => oxaloacetate (M00011)
  Leucine biosynthesis, 2-oxoisovalerate => 2-oxoisocaproate (M00432)
